Pseudomonas_aeruginosa_W36662_SEED_model (liaochen1988/Source_code_for_Pseudomonas_Metabolomics_Paper): beta-Alanine metabolism
Organism: Pseudomonas aeruginosa
9 reactions and 28 genes.
The model file names no subsystems; reactions are grouped by the subsystem or pathway that their identifiers have in BiGG, VMH, KEGG or MetaCyc, so a group may be only a fragment of its pathway.

1. 3 Oxopropanoate NAD oxidoreductase decarboxylating CoA acetylating, EC 1.2.1.18, 1.2.1.27
   NAD + CoA + 3-Oxopropanoate <=> NADH + CO2 + Acetyl-CoA  (cytosol_0)
   Genes: fig|287.6637.peg.1626 or fig|287.6637.peg.4852

2. N-Acetyl-beta-alanine amidohydrolase, EC 3.5.1.21
   H2O + N-Acetyl-beta-alanine <=> Acetate + beta-Alanine  (cytosol_0)
   Genes: fig|287.6637.peg.1430

3. L-Alanine:3-oxopropanoate aminotransferase, EC 2.6.1.18
   L-Alanine + 3-Oxopropanoate <=> Pyruvate + beta-Alanine  (cytosol_0)
   Genes: fig|287.6637.peg.409 or fig|287.6637.peg.6158 or fig|287.6637.peg.296 or fig|287.6637.peg.200

4. 3 aminopropanal NAD oxidoreductase, EC 1.2.1.-, 1.2.1.19, 1.2.1.3
   NADH + 2 H+ + beta-Alanine <=> H2O + NAD + 3-Aminopropanal  (cytosol_0)
   Genes: fig|287.6637.peg.480 or fig|287.6637.peg.1095 or fig|287.6637.peg.923 or fig|287.6637.peg.294 or fig|287.6637.peg.6156 or fig|287.6637.peg.2695 or fig|287.6637.peg.2549

5. Pantoate beta alanine ligase AMP forming, EC 6.3.2.1
   ATP + beta-Alanine + Pantoate => PPi + AMP + 2 H+ + PAN  (cytosol_0)
   Genes: fig|287.6637.peg.5538

6. rxn02261, EC 3.1.2.4
   CoA + 2 H+ + Hydracrylic acid <=> H2O + 3-Hydroxypropanoyl-CoA  (cytosol_0)
   Genes: fig|287.6637.peg.4855

7. 3-Hydroxypropionyl-CoA hydro-lyase, EC 4.2.1.116, 4.2.1.17
   3-Hydroxypropanoyl-CoA <=> H2O + Acrylyl-CoA  (cytosol_0)
   Genes: (fig|287.6637.peg.3705 or fig|287.6637.peg.2278 or fig|287.6637.peg.4294 or fig|287.6637.peg.3889 or fig|287.6637.peg.4551 or fig|287.6637.peg.3616 or fig|287.6637.peg.6028 or fig|287.6637.peg.5069 or fig|287.6637.peg.1753) or fig|287.6637.peg.2002

8. beta alanyl CoA ammonia lyase acryloyl CoA forming, EC 4.3.1.6
   beta-Alanyl-CoA <=> NH3 + Acrylyl-CoA  (cytosol_0)
   Genes: fig|287.6637.peg.6106

9. L aspartate 1 carboxy lyase beta alanine forming, EC 4.1.1.11, 4.1.1.15
   L-Aspartate + H+ => CO2 + beta-Alanine  (cytosol_0)
   Genes: fig|287.6637.peg.5539

Genes: fig|287.6637.peg.1626, fig|287.6637.peg.4852, fig|287.6637.peg.1430, fig|287.6637.peg.4855, fig|287.6637.peg.409, fig|287.6637.peg.6158, fig|287.6637.peg.296, fig|287.6637.peg.200, fig|287.6637.peg.3705, fig|287.6637.peg.2278, fig|287.6637.peg.4294, fig|287.6637.peg.3889, fig|287.6637.peg.4551, fig|287.6637.peg.3616, fig|287.6637.peg.6028, fig|287.6637.peg.5069, fig|287.6637.peg.1753, fig|287.6637.peg.2002, fig|287.6637.peg.6106, fig|287.6637.peg.5539, fig|287.6637.peg.480, fig|287.6637.peg.1095, fig|287.6637.peg.923, fig|287.6637.peg.294, fig|287.6637.peg.6156, fig|287.6637.peg.2695, fig|287.6637.peg.2549, fig|287.6637.peg.5538